output_pathwaytools_LF82 (PaulineGHG/aucomana): lipid IVA biosynthesis (P. gingivalis)
Organism: an organism or community that the file does not name
5 reactions and 4 genes.

1. UDP-3-O-[3-hydroxymyristoyl] glucosamine N-acyltransferase
   a (3R)-3-hydroxy-15-methylhexanoyl-[acp] + UDP-3-O-[(3R)-3-hydroxy-13-methyltetradecanoyl]-α-D-glucosamine => UDP-2-N-[(3R)-3-hydroxy-15-methylhexadecanoyl]-3-O-[(3R)-3-hydroxy-13-methyltetradecanoyl]-α-D-glucosamine + a soluble [acyl-carrier protein] + H+  (cytosol)
   Genes: LF82_1227

2. Lipid-A-disaccharide synthase
   lipid X (P. gingivalis) + UDP-2-N-[(3R)-3-hydroxy-15-methylhexadecanoyl]-3-O-[(3R)-3-hydroxy-13-methyltetradecanoyl]-α-D-glucosamine => lipid A disaccharide (P. gingivalis) + UDP + H+  (cytosol)
   Genes: LF82_1225

3. Tetraacyldisaccharide 4'-kinase
   lipid A disaccharide (P. gingivalis) + ATP => ADP + H+ + lipid IVA (P. gingivalis)  (cytosol)
   Genes: LF82_1229

4. UDP-3-O-[3-hydroxymyristoyl] glucosamine N-acyltransferase
   a (3R)-3-hydroxy-15-methylhexanoyl-[acp] + UDP-3-O-[(3R)-3-hydroxy-hexadecanoyl]-α-D-glucosamine => UDP-2-N-[(3R)-3-hydroxy-16-methylhexadecanoyl]-3-O-[(3R)-3-hydroxyhexadecanoyl]-α-D-glucosamine + a soluble [acyl-carrier protein] + H+  (cytosol)
   Genes: LF82_1227

5. UDP-2,3-diacylglucosamine hydrolase
   UDP-2-N-[(3R)-3-hydroxy-16-methylhexadecanoyl]-3-O-[(3R)-3-hydroxyhexadecanoyl]-α-D-glucosamine + H2O => lipid X (P. gingivalis) + UMP + 2 H+  (cytosol)
   Genes: LF82_1228

Genes: LF82_1225, LF82_1229, LF82_1228, LF82_1227